Membrane Lipid Metabolism in Pseudomonas putida KT2440
Subsystem of CA2 (SystemsBioinformatics/pub-data), a genome-scale metabolic model of Pseudomonas putida KT2440. It holds 57 reactions and 37 genes.
The model file names no subsystems; reactions are grouped by the subsystem or pathway that their identifiers have in BiGG, VMH, KEGG or MetaCyc, so a group may be only a fragment of its pathway.

1. Acyl-CoA dehydrogenase (butanoyl-CoA), EC 1.3.99.3
   FAD + Butanoyl-CoA <=> FADH2 + Crotonoyl-CoA  (cytosol)
   Genes: PP_0223 or PP_0370 or PP_1893 or PP_2039 or PP_2216 or PP_4780 or PP_4948
   Note: RHEA: 24004;24005;24006;24007;30731;30732;30733;30734
MetaNetX (MNX) Equation: MNXR81478
KEGG Reaction: R01175

2. 3-hydroxyacyl-CoA dehydratase (3-hydroxybutanoyl-CoA), EC 4.2.1.55
   (S)-3-Hydroxybutanoyl-CoA <=> H2O + Crotonoyl-CoA  (cytosol)
   Genes: PP_1845 or PP_2047 or PP_2136 or PP_2217 or PP_3726
   Note: BioCyc: META:RXN-11667
BioPath Reaction: RXN00285;RXN00497
MetaNetX (MNX) Equation: MNXR1863
RHEA: 26558;26559;26560;26561
KEGG Reaction: R03026

3. Acyl-CoA dehydrogenase (hexanoyl-CoA), EC 1.3.99.3
   FAD + Hexanoyl-CoA (n-C6:0CoA) <=> FADH2 + Trans-Hex-2-enoyl-CoA  (cytosol)
   Genes: PP_0223 or PP_0370 or PP_1893 or PP_2039 or PP_2216 or PP_4780 or PP_4948
   Note: RHEA: 31207;31208;31209;31210;43464;43465;43466;43467
MetaNetX (MNX) Equation: MNXR81479
KEGG Reaction: R04751

4. 3-hydroxyacyl-CoA dehydratase (3-hydroxyhexanoyl-CoA), EC 4.2.1.74
   (S)-3-Hydroxyhexanoyl-CoA <=> H2O + Trans-Hex-2-enoyl-CoA  (cytosol)
   Genes: PP_1845 or PP_2047 or PP_2136 or PP_2217 or PP_3726
   Note: BioCyc: META:RXN-12567
BioPath Reaction: RXN01234
MetaNetX (MNX) Equation: MNXR1866
RHEA: 30547;30548;30549;30550
KEGG Reaction: R04749

5. Acyl-CoA dehydrogenase (octanoyl-CoA), EC 1.3.99.3
   FAD + Octanoyl-CoA (n-C8:0CoA) <=> FADH2 + Trans-Oct-2-enoyl-CoA  (cytosol)
   Genes: PP_0223 or PP_0370 or PP_1893 or PP_2039 or PP_4780 or PP_4948
   Note: RHEA: 30943;30944;30945;30946
MetaNetX (MNX) Equation: MNXR81480
KEGG Reaction: R03777

6. 3-hydroxyacyl-CoA dehydratase (3-hydroxyoctanoyl-CoA), EC 4.2.1.74
   (S)-3-Hydroxyoctanoyl-CoA <=> H2O + Trans-Oct-2-enoyl-CoA  (cytosol)
   Genes: PP_1845 or PP_2047 or PP_2136 or PP_2217 or PP_3726
   Note: BioCyc: META:RXN-14276
BioPath Reaction: RXN01410
MetaNetX (MNX) Equation: MNXR1867
RHEA: 31199;31200;31201;31202
KEGG Reaction: R04746

7. Acyl-CoA dehydrogenase (decanoyl-CoA), EC 1.3.99.3
   FAD + Decanoyl-CoA (n-C10:0CoA) <=> FADH2 + Trans-Dec-2-enoyl-CoA  (cytosol)
   Genes: PP_0223 or PP_0370 or PP_1893 or PP_2039 or PP_4780 or PP_4948
   Note: RHEA: 28354;28355;28356;28357
MetaNetX (MNX) Equation: MNXR81474
KEGG Reaction: R04754

8. 3-hydroxyacyl-CoA dehydratase (3-hydroxydecanoyl-CoA), EC 4.2.1.74
   (S)-3-Hydroxydecanoyl-CoA <=> H2O + Trans-Dec-2-enoyl-CoA  (cytosol)
   Genes: PP_1845 or PP_2047 or PP_2136 or PP_2217 or PP_3726
   Note: BioCyc: META:RXN-13616
BioPath Reaction: RXN01141
MetaNetX (MNX) Equation: MNXR1868
RHEA: 31191;31192;31193;31194
KEGG Reaction: R04744

9. Acyl-CoA dehydrogenase (dodecanoyl-CoA), EC 1.3.99.3
   FAD + Dodecanoyl-CoA (n-C12:0CoA) => FADH2 + Trans-Dodec-2-enoyl-CoA  (cytosol)
   Genes: PP_0223 or PP_0370 or PP_1893 or PP_2039 or PP_4780 or PP_4948
   Note: RHEA: 31039;31040;31041;31042
MetaNetX (MNX) Equation: MNXR81475
KEGG Reaction: R03857

10. 3-hydroxyacyl-CoA dehydratase (3-hydroxydodecanoyl-CoA), EC 4.2.1.74
   (S)-3-Hydroxydodecanoyl-CoA <=> H2O + Trans-Dodec-2-enoyl-CoA  (cytosol)
   Genes: PP_1845 or PP_2047 or PP_2136 or PP_2217 or PP_3726
   Note: BioPath Reaction: RXN00749
MetaNetX (MNX) Equation: MNXR1869
RHEA: 31075;31076;31077;31078
KEGG Reaction: R04170

11. Acyl-CoA dehydrogenase (tetradecanoyl-CoA), EC 1.3.99.3
   FAD + Tetradecanoyl-CoA (n-C14:0CoA) <=> FADH2 + Trans-Tetradec-2-enoyl-CoA  (cytosol)
   Genes: PP_0223 or PP_0370 or PP_1893 or PP_2039 or PP_4780 or PP_4948
   Note: RHEA: 28358;28359;28360;28361
MetaNetX (MNX) Equation: MNXR81476
KEGG Reaction: R03990

12. 3-cis-2-trans-enoyl-CoA isomerase, EC 5.3.3.8
   Tetradecenoyl-CoA (n-C14:1CoA) <=> Trans-Tetradec-2-enoyl-CoA  (cytosol)
   Genes: PP_1371 or PP_1845 or PP_2047 or PP_3726
   Note: MetaNetX (MNX) Equation: MNXR69942

13. 3-hydroxyacyl-CoA dehydratase (3-hydroxytetradecanoyl-CoA), EC 4.2.1.74
   (S)-3-Hydroxytetradecanoyl-CoA <=> H2O + Trans-Tetradec-2-enoyl-CoA  (cytosol)
   Genes: PP_1845 or PP_2047 or PP_2136 or PP_2217 or PP_3726
   Note: BioCyc: META:RXN-14273
BioPath Reaction: RXN00436
MetaNetX (MNX) Equation: MNXR1870
RHEA: 31171;31172;31173;31174
KEGG Reaction: R04740

14. Acyl-CoA dehydrogenase (octadecanoyl-CoA)
   FAD + Stearoyl-CoA (n-C18:0CoA) <=> FADH2 + Trans-Octadec-2-enoyl-CoA  (cytosol)
   Genes: PP_0223 or PP_0370 or PP_2039 or PP_4780 or PP_4948
   Note: RHEA: 40843;40844;40845;40846
MetaNetX (MNX) Equation: MNXR81483

15. 3-cis-2-trans-enoyl-CoA isomerase, EC 5.3.3.8
   Octadecenoyl-CoA (n-C18:1CoA) <=> Trans-Octadec-2-enoyl-CoA  (cytosol)
   Genes: PP_1371 or PP_1845 or PP_2047 or PP_3726
   Note: MetaNetX (MNX) Equation: MNXR80399

16. 3-hydroxyacyl-CoA dehydratase (3-hydroxyoctadecanoyl-CoA), EC 4.2.1.134
   (S)-3-Hydroxyoctadecanoyl-CoA <=> H2O + Trans-Octadec-2-enoyl-CoA  (cytosol)
   Genes: PP_1845 or PP_2047 or PP_3726
   Note: RHEA: 35347;35348;35349;35350
MetaNetX (MNX) Equation: MNXR55317
KEGG Reaction: R07760

17. 3-cis-2-trans-enoyl-CoA isomerase, EC 5.3.3.8
   Hexadecenoyl-CoA (n-C16:1CoA) <=> Trans-Hexadec-2-enoyl-CoA  (cytosol)
   Genes: PP_1371 or PP_1845 or PP_2047 or PP_3726
   Note: MetaNetX (MNX) Equation: MNXR69222

18. Acyl-CoA dehydrogenase (hexadecanoyl-CoA), EC 1.3.99.3
   Palmitoyl-CoA (n-C16:0CoA) + FAD <=> FADH2 + Trans-Hexadec-2-enoyl-CoA  (cytosol)
   Genes: PP_0223 or PP_0370 or PP_1893 or PP_2039 or PP_4780 or PP_4948
   Note: RHEA: 30747;30748;30749;30750;43448;43449;43450;43451
MetaNetX (MNX) Equation: MNXR81477
KEGG Reaction: R01279

19. 3-hydroxyacyl-CoA dehydratase (3-hydroxyhexadecanoyl-CoA), EC 4.2.1.74
   (S)-3-Hydroxyhexadecanoyl-CoA <=> H2O + Trans-Hexadec-2-enoyl-CoA  (cytosol)
   Genes: PP_1845 or PP_2047 or PP_2136 or PP_2217 or PP_3726
   Note: BioCyc: META:RXN-14272
BioPath Reaction: RXN00073
MetaNetX (MNX) Equation: MNXR1871
RHEA: 31163;31164;31165;31166
KEGG Reaction: R04738

20. Acetyl-CoA C-acetyltransferase, EC 2.3.1.9
   2 Acetyl-CoA <=> CoA + Acetoacetyl-CoA  (cytosol)
   Genes: PP_0582 or PP_2051 or PP_3355 or PP_3754 or PP_4636
   Note: BioCyc: META:ACETYL-COA-ACETYLTRANSFER-RXN
BioPath Reaction: RXN00225;RXN01163
MetaNetX (MNX) Equation: MNXR341
KEGG Reaction: R00238
RHEA: 21036;21037;21038;21039
UniPathway Reaction: UCR00238;UER00101

21. 3-hydroxyacyl-CoA dehydrogenase (acetoacetyl-CoA), EC 1.1.1.35
   H+ + NADH + Acetoacetyl-CoA <=> NAD+ + (S)-3-Hydroxybutanoyl-CoA  (cytosol)
   Genes: PP_0302 or PP_2047 or PP_3755
   Note: BioCyc: META:RXN-11662
BioPath Reaction: RXN01071
MetaNetX (MNX) Equation: MNXR2899
RHEA: 30799;30800;30801;30802
KEGG Reaction: R01975

22. 3-hydroxyacyl-CoA dehydrogenase (acetoacetyl-CoA), EC 1.1.1.35
   NAD+ + (S)-3-Hydroxybutanoyl-CoA => H+ + NADH + Acetoacetyl-CoA  (cytosol)
   Genes: PP_1371 or PP_2047 or PP_2136 or PP_2214
   Note: BioCyc: META:RXN-11662
BioPath Reaction: RXN01071
MetaNetX (MNX) Equation: MNXR2899
RHEA: 30799;30800;30801;30802
KEGG Reaction: R01975

23. 3-ketoacyl-CoA thiolase, EC 2.3.1.9
   CoA + Acetoacetyl-CoA => 2 Acetyl-CoA  (cytosol)
   Genes: PP_0582 or PP_2137 or PP_2215
   Note: BioCyc: META:ACETYL-COA-ACETYLTRANSFER-RXN
BioPath Reaction: RXN00225;RXN01163
MetaNetX (MNX) Equation: MNXR341
KEGG Reaction: R00238
RHEA: 21036;21037;21038;21039
UniPathway Reaction: UCR00238;UER00101

24. Acetyl-CoA C-acyltransferase (butanoyl-CoA) (r), EC 2.3.1.9
   Acetyl-CoA + Butanoyl-CoA <=> CoA + 3-Oxohexanoyl-CoA  (cytosol)
   Genes: PP_0582 or PP_3754
   Note: BioCyc: META:RXN-12565
BioPath Reaction: RXN00254
MetaNetX (MNX) Equation: MNXR343
RHEA: 31111;31112;31113;31114
KEGG Reaction: R01177

25. 3-hydroxyacyl-CoA dehydrogenase (3-oxohexanoyl-CoA), EC 1.1.1.35
   H+ + NADH + 3-Oxohexanoyl-CoA <=> NAD+ + (S)-3-Hydroxyhexanoyl-CoA  (cytosol)
   Genes: PP_0302 or PP_2047 or PP_3755
   Note: BioCyc: META:RXN-12570
BioPath Reaction: RXN01362
MetaNetX (MNX) Equation: MNXR2901
RHEA: 31143;31144;31145;31146
KEGG Reaction: R04748

26. 3-hydroxyacyl-CoA dehydrogenase (3-oxohexanoyl-CoA), EC 1.1.1.35
   NAD+ + (S)-3-Hydroxyhexanoyl-CoA => H+ + NADH + 3-Oxohexanoyl-CoA  (cytosol)
   Genes: PP_1371 or PP_2047 or PP_2136 or PP_2214
   Note: BioCyc: META:RXN-12570
BioPath Reaction: RXN01362
MetaNetX (MNX) Equation: MNXR2901
RHEA: 31143;31144;31145;31146
KEGG Reaction: R04748

27. Acetyl-CoA C-acyltransferase (hexanoyl-CoA) (r), EC 2.3.1.9
   Acetyl-CoA + Hexanoyl-CoA (n-C6:0CoA) <=> CoA + 3-Oxooctanoyl-CoA  (cytosol)
   Genes: PP_0582 or PP_3754
   Note: BioCyc: META:RXN-14277
BioPath Reaction: RXN00848
MetaNetX (MNX) Equation: MNXR344
RHEA: 31203;31204;31205;31206
KEGG Reaction: R04747

28. 3-hydroxyacyl-CoA dehydrogenase (3-oxooctanoyl-CoA), EC 1.1.1.35
   H+ + NADH + 3-Oxooctanoyl-CoA <=> NAD+ + (S)-3-Hydroxyoctanoyl-CoA  (cytosol)
   Genes: PP_0302 or PP_2047 or PP_3755
   Note: BioCyc: META:RXN-14275
BioPath Reaction: RXN00413
MetaNetX (MNX) Equation: MNXR2902
RHEA: 31195;31196;31197;31198
KEGG Reaction: R04745

29. 3-hydroxyacyl-CoA dehydrogenase (3-oxooctanoyl-CoA), EC 1.1.1.35
   NAD+ + (S)-3-Hydroxyoctanoyl-CoA => H+ + NADH + 3-Oxooctanoyl-CoA  (cytosol)
   Genes: PP_1371 or PP_2047 or PP_2136 or PP_2214
   Note: BioCyc: META:RXN-14275
BioPath Reaction: RXN00413
MetaNetX (MNX) Equation: MNXR2902
RHEA: 31195;31196;31197;31198
KEGG Reaction: R04745

30. Acetyl-CoA C-acyltransferase (octanoyl-CoA) (r), EC 2.3.1.9
   Acetyl-CoA + Octanoyl-CoA (n-C8:0CoA) <=> CoA + 3-Oxodecanoyl-CoA  (cytosol)
   Genes: PP_0582 or PP_3754
   Note: BioCyc: META:RXN-13617
BioPath Reaction: RXN01338
MetaNetX (MNX) Equation: MNXR345
RHEA: 31087;31088;31089;31090
KEGG Reaction: R03778

31. 3-hydroxyacyl-CoA dehydrogenase (3-oxodecanoyl-CoA), EC 1.1.1.35
   H+ + NADH + 3-Oxodecanoyl-CoA <=> NAD+ + (S)-3-Hydroxydecanoyl-CoA  (cytosol)
   Genes: PP_0302 or PP_2047 or PP_3755
   Note: BioCyc: META:RXN-12490
BioPath Reaction: RXN00359
MetaNetX (MNX) Equation: MNXR2903
RHEA: 31187;31188;31189;31190
KEGG Reaction: R04743

32. 3-hydroxyacyl-CoA dehydrogenase (3-oxodecanoyl-CoA), EC 1.1.1.35
   NAD+ + (S)-3-Hydroxydecanoyl-CoA => H+ + NADH + 3-Oxodecanoyl-CoA  (cytosol)
   Genes: PP_1371 or PP_2047 or PP_2136 or PP_2214
   Note: BioCyc: META:RXN-12490
BioPath Reaction: RXN00359
MetaNetX (MNX) Equation: MNXR2903
RHEA: 31187;31188;31189;31190
KEGG Reaction: R04743

33. Acetyl-CoA C-acyltransferase (decanoyl-CoA) (r), EC 2.3.1.9
   Acetyl-CoA + Decanoyl-CoA (n-C10:0CoA) <=> CoA + 3-Oxododecanoyl-CoA  (cytosol)
   Genes: PP_0582 or PP_3754
   Note: BioCyc: META:RXN-14274
BioPath Reaction: RXN00937
MetaNetX (MNX) Equation: MNXR346
RHEA: 31183;31184;31185;31186
KEGG Reaction: R04742

34. 3-hydroxyacyl-CoA dehydrogenase (3-oxododecanoyl-CoA), EC 1.1.1.35
   H+ + NADH + 3-Oxododecanoyl-CoA <=> NAD+ + (S)-3-Hydroxydodecanoyl-CoA  (cytosol)
   Genes: PP_0302 or PP_2047 or PP_3755
   Note: RHEA: 31179;31180;31181;31182
BioPath Reaction: RXN00663
MetaNetX (MNX) Equation: MNXR2904
KEGG Reaction: R04741

35. 3-hydroxyacyl-CoA dehydrogenase (3-oxododecanoyl-CoA), EC 1.1.1.35
   NAD+ + (S)-3-Hydroxydodecanoyl-CoA => H+ + NADH + 3-Oxododecanoyl-CoA  (cytosol)
   Genes: PP_1371 or PP_2047 or PP_2136 or PP_2214
   Note: RHEA: 31179;31180;31181;31182
BioPath Reaction: RXN00663
MetaNetX (MNX) Equation: MNXR2904
KEGG Reaction: R04741

36. Acetyl-CoA C-acyltransferase (dodecanoyl-CoA) (r), EC 2.3.1.9
   Acetyl-CoA + Dodecanoyl-CoA (n-C12:0CoA) <=> CoA + 3-Oxotetradecanoyl-CoA  (cytosol)
   Genes: PP_0582 or PP_3754
   Note: BioCyc: META:RXN-14268
BioPath Reaction: RXN00785
MetaNetX (MNX) Equation: MNXR347
RHEA: 31091;31092;31093;31094
KEGG Reaction: R03858

37. 3-hydroxyacyl-CoA dehydrogenase (3-oxotetradecanoyl-CoA), EC 1.1.1.35
   H+ + NADH + 3-Oxotetradecanoyl-CoA <=> NAD+ + (S)-3-Hydroxytetradecanoyl-CoA  (cytosol)
   Genes: PP_0302 or PP_2047 or PP_3755
   Note: RHEA: 31167;31168;31169;31170
BioCyc: META:RXN-12507
MetaNetX (MNX) Equation: MNXR2905
KEGG Reaction: R04739

38. 3-hydroxyacyl-CoA dehydrogenase (3-oxotetradecanoyl-CoA), EC 1.1.1.35
   NAD+ + (S)-3-Hydroxytetradecanoyl-CoA => H+ + NADH + 3-Oxotetradecanoyl-CoA  (cytosol)
   Genes: PP_1371 or PP_2047 or PP_2136 or PP_2214
   Note: RHEA: 31167;31168;31169;31170
BioCyc: META:RXN-12507
MetaNetX (MNX) Equation: MNXR2905
KEGG Reaction: R04739

39. Acetyl-CoA C-acyltransferase (tetradecanoyl-CoA) (r), EC 2.3.1.9
   Acetyl-CoA + Tetradecanoyl-CoA (n-C14:0CoA) <=> CoA + 3-Oxohexadecanoyl-CoA  (cytosol)
   Genes: PP_0582 or PP_3754
   Note: BioCyc: META:2.3.1.155-RXN;META:RXN-16560
BioPath Reaction: RXN00111
MetaNetX (MNX) Equation: MNXR348
RHEA: 18161;18162;18163;18164
KEGG Reaction: R03991

40. 3-hydroxyacyl-CoA dehydrogenase (3-oxohexadecanoyl-CoA), EC 1.1.1.35
   H+ + NADH + 3-Oxohexadecanoyl-CoA <=> NAD+ + (S)-3-Hydroxyhexadecanoyl-CoA  (cytosol)
   Genes: PP_0302 or PP_2047 or PP_3755
   Note: BioCyc: META:RXN-14271
BioPath Reaction: RXN00078
MetaNetX (MNX) Equation: MNXR2906
RHEA: 31159;31160;31161;31162
KEGG Reaction: R04737

41. 3-hydroxyacyl-CoA dehydrogenase (3-oxohexadecanoyl-CoA), EC 1.1.1.35
   NAD+ + (S)-3-Hydroxyhexadecanoyl-CoA => H+ + NADH + 3-Oxohexadecanoyl-CoA  (cytosol)
   Genes: PP_1371 or PP_2047 or PP_2136 or PP_2214
   Note: BioCyc: META:RXN-14271
BioPath Reaction: RXN00078
MetaNetX (MNX) Equation: MNXR2906
RHEA: 31159;31160;31161;31162
KEGG Reaction: R04737

42. Acetyl-CoA acyltransferase (hexadecanoyl-CoA), (r)
   CoA + 3-Oxooctadecanoyl-CoA <=> Palmitoyl-CoA (n-C16:0CoA) + Acetyl-CoA  (cytosol)
   Genes: PP_0582 or PP_3754
   Note: RHEA: 35279;35280;35281;35282
MetaNetX (MNX) Equation: MNXR54944

43. Acetyl-CoA carboxylase, EC 6.4.1.2
   ATP + Bicarbonate + Acetyl-CoA => ADP + Phosphate + H+ + Malonyl-CoA  (cytosol)
   Genes: PP_0437 or (PP_0558 and PP_0559 and PP_1607 and PP_1996)
   Note: BioCyc: META:ACETYL-COA-CARBOXYLTRANSFER-RXN
MetaNetX (MNX) Equation: MNXR358
KEGG Reaction: R00742
RHEA: 11308;11309;11310;11311
UniPathway Reaction: UCR00742;UER00711

44. Malonyl-CoA-ACP transacylase, EC 2.3.1.86
   Acyl carrier protein + Malonyl-CoA <=> CoA + Malonyl-[acyl-carrier protein]  (cytosol)
   Genes: PP_1913 or PP_1915
   Note: BioCyc: META:MALONYL-COA-ACP-TRANSACYL-RXN
MetaNetX (MNX) Equation: MNXR35619
KEGG Reaction: R01626

45. Fatty acid biosynthesis (n-C12:0)
   14 H+ + 10 NADPH + Acetoacetyl-ACP + 4 Malonyl-[acyl-carrier protein] => 5 H2O + 10 NADP+ + 4 CO2 + 4 Acyl carrier protein + Dodecanoyl-ACP (n-C12:0ACP)  (cytosol)
   Genes: PP_0581 or (PP_0581 and PP_3303)
   Note: MetaNetX (MNX) Equation: MNXR55121

46. Acetyl-CoA ACP transacylase, EC 2.3.1.86
   Acyl carrier protein + Acetyl-CoA <=> CoA + Acetyl-ACP  (cytosol)
   Genes: PP_1915 or PP_3303 or PP_4175 or PP_4545
   Note: BioCyc: META:ACP-S-ACETYLTRANSFER-RXN
MetaNetX (MNX) Equation: MNXR35617
KEGG Reaction: R01624

47. Beta-ketoacyl-ACP synthase, EC 2.3.1.86
   H+ + Malonyl-[acyl-carrier protein] + Acetyl-ACP => CO2 + Acyl carrier protein + Acetoacetyl-ACP  (cytosol)
   Genes: PP_3303 or PP_4175 or PP_4545
   Note: BioCyc: META:3-OXOACYL-ACP-SYNTH-BASE-RXN
MetaNetX (MNX) Equation: MNXR83172
KEGG Reaction: R04355

48. Fatty acid biosynthesis (n-C14:0)
   17 H+ + 12 NADPH + Acetoacetyl-ACP + 5 Malonyl-[acyl-carrier protein] => 6 H2O + 12 NADP+ + 5 CO2 + 5 Acyl carrier protein + Myristoyl-ACP (n-C14:0ACP)  (cytosol)
   Genes: PP_0581 or (PP_0581 and PP_3303)
   Note: MetaNetX (MNX) Equation: MNXR47350

49. Fatty acid biosynthesis (n-C14:1)
   16 H+ + 11 NADPH + Acetoacetyl-ACP + 5 Malonyl-[acyl-carrier protein] => 6 H2O + 11 NADP+ + 5 CO2 + 5 Acyl carrier protein + Cis-tetradec-7-enoyl-[acyl-carrier protein] (n-C14:1)  (cytosol)
   Genes: PP_0581
   Note: MetaNetX (MNX) Equation: MNXR47351

50. Fatty acid biosynthesis (n-C16:0)
   20 H+ + 14 NADPH + Acetoacetyl-ACP + 6 Malonyl-[acyl-carrier protein] => 7 H2O + 14 NADP+ + 6 CO2 + 6 Acyl carrier protein + Palmitoyl-ACP (n-C16:0ACP)  (cytosol)
   Genes: PP_0581 or (PP_0581 and PP_3303)
   Note: MetaNetX (MNX) Equation: MNXR47352

51. Fatty acid biosynthesis (n-C16:1)
   19 H+ + 13 NADPH + Acetoacetyl-ACP + 6 Malonyl-[acyl-carrier protein] => 7 H2O + 13 NADP+ + 6 CO2 + 6 Acyl carrier protein + Cis-hexadec-9-enoyl-[acyl-carrier protein] (n-C16:1)  (cytosol)
   Genes: PP_0581
   Note: MetaNetX (MNX) Equation: MNXR81847

52. Fatty acid biosynthesis (n-C18:1)
   22 H+ + 15 NADPH + Acetoacetyl-ACP + 7 Malonyl-[acyl-carrier protein] => 8 H2O + 15 NADP+ + 7 CO2 + 7 Acyl carrier protein + Cis-octadec-11-enoyl-[acyl-carrier protein] (n-C18:1)  (cytosol)
   Genes: PP_0581 and PP_3303
   Note: MetaNetX (MNX) Equation: MNXR81849

53. 3-hydroxy-myristoyl-ACP synthesis
   2 H+ + NADPH + Malonyl-[acyl-carrier protein] + Dodecanoyl-ACP (n-C12:0ACP) => NADP+ + CO2 + Acyl carrier protein + (R)-3-Hydroxytetradecanoyl-[acyl-carrier protein]  (cytosol)
   Genes: PP_0581 or PP_3303 or (PP_0581 and PP_3303) or (PP_1946 and PP_3303) or (PP_2783 and PP_3303)
   Note: MetaNetX (MNX) Equation: MNXR69295

54. Beta-ketoacyl-ACP synthase (2), EC 2.3.1.180
   H+ + Malonyl-[acyl-carrier protein] + Acetyl-CoA => CoA + CO2 + Acetoacetyl-ACP  (cytosol)
   Genes: PP_3303 or PP_4379 or PP_4545
   Note: BioCyc: META:2.3.1.180-RXN
MetaNetX (MNX) Equation: MNXR3153
KEGG Reaction: R10707

55. Malonyl-ACP decarboxylase, EC 4.1.1.87
   H+ + Malonyl-[acyl-carrier protein] => CO2 + Acetyl-ACP  (cytosol)
   Genes: PP_3303 or PP_4175 or PP_4545
   Note: BioCyc: META:MALONYL-ACPDECARBOX-RXN
MetaNetX (MNX) Equation: MNXR3381
KEGG Reaction: R09482

56. 3-hydroxyacyl-CoA dehydrogenase (3-oxooctadecanoyl-CoA), peroxisomal, EC 1.1.1.35
   H+ + NADH + 3-Oxooctadecanoyl-CoA <=> NAD+ + (S)-3-Hydroxyoctadecanoyl-CoA  (cytosol)
   Genes: PP_0302 or PP_2047 or PP_3755
   Note: RHEA: 35275;35276;35277;35278
MetaNetX (MNX) Equation: MNXR55617

57. 3-hydroxyacyl-CoA dehydrogenase (3-oxooctadecanoyl-CoA), EC 1.1.1.35
   NAD+ + (S)-3-Hydroxyoctadecanoyl-CoA => H+ + NADH + 3-Oxooctadecanoyl-CoA  (cytosol)
   Genes: PP_1371 or PP_2047
   Note: RHEA: 35275;35276;35277;35278
MetaNetX (MNX) Equation: MNXR55617